Pathway: Lysine biosynthesis - Paenibacillus sp. CAA11
KEGG pathway pacl00300
Organism: Paenibacillus sp. CAA11 (Prokaryotes > Bacteria > Bacilli > Paenibacillus)
Derived from the reference map by orthology, which does not show that the pathway is active here.
Only part of this genome's gene assignments is listed here.
Class: Metabolism > Amino acid metabolism

Reactions
- 2,3,4,5-Tetrahydrodipicolinate => N-Acetyl-L-2-amino-6-oxopimelate. 2,3,4,5-Tetrahydrodipicolinate + Acetyl-CoA + H2O <=> N-Acetyl-L-2-amino-6-oxopimelate + CoA (R04364, EC 2.3.1.89). Catalysed by tetrahydrodipicolinate N-acetyltransferase: dapD (DCC85_21145).
- meso-2,6-Diaminoheptanedioate => L-Lysine. meso-2,6-Diaminoheptanedioate <=> L-Lysine + CO2 (R00451, EC 4.1.1.20). Catalysed by diaminopimelate decarboxylase: lysA (DCC85_13045).
- N-Succinyl-2-L-amino-6-oxoheptanedioate <=> N-Succinyl-LL-2,6-diaminoheptanedioate. N-Succinyl-LL-2,6-diaminoheptanedioate + 2-Oxoglutarate <=> N-Succinyl-2-L-amino-6-oxoheptanedioate + L-Glutamate (R04475, EC 2.6.1.17). Catalysed by acetylornithine/N-succinyldiaminopimelate aminotransferase: DCC85_19995.
- UDP-N-acetylmuramoyl-L-alanyl-gamma-D-glutamyl-meso-2,6-diaminopimelate => UDP-N-acetylmuramoyl-L-alanyl-D-glutamyl-6-carboxy-L-lysyl-D-alanyl-D-alanine. ATP + UDP-N-acetylmuramoyl-L-alanyl-gamma-D-glutamyl-meso-2,6-diaminopimelate + D-Alanyl-D-alanine <=> ADP + Orthophosphate + UDP-N-acetylmuramoyl-L-alanyl-D-glutamyl-6-carboxy-L-lysyl-D-alanyl-D-alanine (R04617, EC 6.3.2.10). Catalysed by UDP-N-acetylmuramoyl-tripeptide--D-alanyl-D-alanine ligase: DCC85_14815.

Modules complete in this genome
- Lysine biosynthesis, acetyl-DAP pathway, aspartate => lysine (M00525)
